Alternate Carbon and Nitrogen source, Amines and Polyamines Metabolism in an organism or community that the file does not name
Subsystem of SRR9274595.asm1 (Gibbons-Lab/2021_microbiome_course_data), a genome-scale metabolic model of an organism or community that the file does not name. It holds 11 reactions and 2 genes.
The model file names no subsystems; reactions are grouped by the subsystem or pathway that their identifiers have in BiGG, VMH, KEGG or MetaCyc, so a group may be only a fragment of its pathway.

- Choline sulfate + H2O → Choline + H+ + Sulfate in the cytosol. CHOLINE-SULFATASE-RXN (EC 3.1.6.6), no gene assigned.
- Creatine cytosol + H2O → Sarcosine + Urea in the cytosol. Creatinase, no gene assigned.
- O2 + Sarcosine + 5,6,7,8-Tetrahydrofolate → Glycine + Hydrogen peroxide + 5,10-Methylenetetrahydrofolate in the cytosol. Sarcosine oxidase  tetrahydrofolate dependent, no gene assigned.
- L-Carnitine + NAD+ → 3 dehydrocarnitine + H+ + NADH in the cytosol. Carnitine 3 dehydrogenase, no gene assigned.
- 3 dehydrocarnitine + Succinyl-CoA → 3 dehydrocarnitine coenzyme A + Succinate in the cytosol. 3 oxoacid CoA transferase  Succinyl CoA dehydrocarnitine, no gene assigned.
- CoA + 3 dehydrocarnitine coenzyme A ⇌ Acetyl-CoA + Glycine betaine coenzyme A in the cytosol. Glycine betaine CoA C acetyltransferase, no gene assigned.
- Glycine betaine coenzyme A + H2O → CoA + Glycine betaine + H+ in the cytosol. Glycine betaine CoA thioesterase, no gene assigned.
- Creatinine + H2O + H+ → N Methylhydantoin + Ammonium in the cytosol. Creatinine iminohydrolase, encoded by k141_26_42.
- ATP + 2 H2O + N Methylhydantoin → N Carbamoylsarcosine + ADP + 2 H+ + Phosphate in the cytosol. N methylhydantoinase  ATP hydrolysing, no gene assigned.
- N Carbamoylsarcosine + H2O + 2 H+ → CO2 + Ammonium + Sarcosine in the cytosol. N carbamoylsarcosine amidohydrolase, no gene assigned.
- Putrescine + Pyruvate → 4-Aminobutanal + L-Alanine in the cytosol. Putrescine Transaminase  pyruvate, encoded by k141_10_14.

Genes: k141_26_42, k141_10_14